One subsystem of I49 (AGStecher/OMM12-Resource), a genome-scale metabolic model of Limosilactobacillus reuteri: 36 reactions and 11 genes.

reaction | equation | compartment | EC | gene rule | PMID
2-phospho-D-glycerate hydro-lyase (phosphoenolpyruvate-forming) | 2-Phospho-D-glycerate ⇌ H2O + Phosphoenolpyruvate | cytosol | 4.2.1.11 | QQR15214_1 | -
ATP:pyruvate 2-O-phosphotransferase | H+ + ADP + Phosphoenolpyruvate → Pyruvate + ATP | cytosol | 2.7.1.40 | QQR14867_1 | -
ATP:pyruvate,water phosphotransferase | H2O + Pyruvate + ATP → Phosphate + 3 H+ + AMP + Phosphoenolpyruvate | cytosol | 2.7.9.2 | QQR15369_1 | -
GTP:pyruvate 2-O-phosphotransferase | H+ + Phosphoenolpyruvate + GDP → Pyruvate + GTP | cytosol | 2.7.1.40 | QQR14867_1 | -
CTP:pyruvate 2-O-phosphotransferase | H+ + Phosphoenolpyruvate + CDP → Pyruvate + CTP | cytosol | 2.7.1.40 | QQR14867_1 | -
CTP:D-fructose-6-phosphate 1-phosphotransferase | CTP + D-fructose-6-phosphate → H+ + CDP + D-fructose-1,6-bisphosphate | cytosol | 2.7.1.11 | - | -
D-fructose-1,6-bisphosphate D-glyceraldehyde-3-phosphate-lyase (glycerone-phosphate-forming) | D-fructose-1,6-bisphosphate ⇌ Glycerone-phosphate + Glyceraldehyde3-phosphate | cytosol | 4.1.2.13, 4.1.2.7 | QQR15366_1 | -
D-glyceraldehyde-3-phosphate aldose-ketose-isomerase | Glyceraldehyde3-phosphate ⇌ Glycerone-phosphate | cytosol | 5.3.1.1 | QQR15215_1 or QQR15367_1 or QQR15432_1 | -
Sedoheptulose 1,7-bisphosphate D-glyceraldehyde-3-phosphate-lyase | Sedoheptulose 1,7-bisphosphate ⇌ Glycerone-phosphate + D-Erythrose4-phosphate | cytosol | 4.1.2.13, 4.1.2.7 | QQR15366_1 | -
D-Fructose 1-phosphate D-glyceraldehyde-3-phosphate-lyase | D-fructose-1-phosphate ⇌ Glycerone-phosphate + D-Glyceraldehyde | cytosol | 4.1.2.13, 4.1.2.7 | QQR15366_1 | -
beta-D-fructose-1,6-bisphosphate D-glyceraldehyde-3-phosphate-lyase (glycerone-phosphate-forming) | 1,6-di-O-phosphonato-beta-D-fructofuranose ⇌ Glycerone-phosphate + Glyceraldehyde3-phosphate | cytosol | 4.1.2.13, 4.1.2.7 | QQR15366_1 | -
D-Glyceraldehyde-3-phosphate:NAD+ oxidoreductase(phosphorylating) | Phosphate + NAD + Glyceraldehyde3-phosphate ⇌ H+ + NADH + 1,3-Bisphospho-D-glycerate | cytosol | 1.2.1.12 | QQR15217_1 | -
ATP:3-phospho-D-glycerate 1-phosphotransferase | ATP + 3-Phosphoglycerate ⇌ ADP + 1,3-Bisphospho-D-glycerate | cytosol | 2.7.2.3 | QQR15216_1 | -
CTP:Sedoheptulose 7-phosphate 1-phosphotransferase | CTP + Sedoheptulose7-phosphate → H+ + CDP + Sedoheptulose 1,7-bisphosphate | cytosol | 2.7.1.11 | - | -
CTP:D-Tagatose 6-phosphate 1-phosphotransferase | CTP + D-Tagatose 6-phosphate → H+ + CDP + D-Tagatose 1,6-biphosphate | cytosol | 2.7.1.11 | - | -
CTP:D-fructose-6-phosphate 1-phosphotransferase | CTP + 6-O-phosphonato-beta-D-fructofuranose → H+ + CDP + 1,6-di-O-phosphonato-beta-D-fructofuranose | cytosol | 2.7.1.11 | - | -
UTP:pyruvate 2-O-phosphotransferase | H+ + UDP + Phosphoenolpyruvate → Pyruvate + UTP | cytosol | 2.7.1.40 | QQR14867_1 | -
UTP:D-fructose-6-phosphate 1-phosphotransferase | UTP + D-fructose-6-phosphate → H+ + UDP + D-fructose-1,6-bisphosphate | cytosol | 2.7.1.11 | - | -
UTP:Sedoheptulose 7-phosphate 1-phosphotransferase | UTP + Sedoheptulose7-phosphate → H+ + UDP + Sedoheptulose 1,7-bisphosphate | cytosol | 2.7.1.11 | - | -
UTP:D-Tagatose 6-phosphate 1-phosphotransferase | UTP + D-Tagatose 6-phosphate → H+ + UDP + D-Tagatose 1,6-biphosphate | cytosol | 2.7.1.11 | - | -
UTP:D-fructose-6-phosphate 1-phosphotransferase | UTP + 6-O-phosphonato-beta-D-fructofuranose → H+ + UDP + 1,6-di-O-phosphonato-beta-D-fructofuranose | cytosol | 2.7.1.11 | - | -
ITP:pyruvate 2-O-phosphotransferase | H+ + Phosphoenolpyruvate + IDP → Pyruvate + ITP | cytosol | 2.7.1.40 | QQR14867_1 | -
ITP:D-fructose-6-phosphate 1-phosphotransferase | ITP + D-fructose-6-phosphate → H+ + IDP + D-fructose-1,6-bisphosphate | cytosol | 2.7.1.11 | - | -
ITP:Sedoheptulose 7-phosphate 1-phosphotransferase | ITP + Sedoheptulose7-phosphate → H+ + IDP + Sedoheptulose 1,7-bisphosphate | cytosol | 2.7.1.11 | - | -
ITP:D-Tagatose 6-phosphate 1-phosphotransferase | ITP + D-Tagatose 6-phosphate → H+ + IDP + D-Tagatose 1,6-biphosphate | cytosol | 2.7.1.11 | - | -
ITP:D-fructose-6-phosphate 1-phosphotransferase | ITP + 6-O-phosphonato-beta-D-fructofuranose → H+ + IDP + 1,6-di-O-phosphonato-beta-D-fructofuranose | cytosol | 2.7.1.11 | - | -
dATP:pyruvate 2-O-phosphotransferase | H+ + Phosphoenolpyruvate + dADP → Pyruvate + dATP | cytosol | 2.7.1.40 | QQR14867_1 | -
dGTP:pyruvate 2-O-phosphotransferase | H+ + Phosphoenolpyruvate + dGDP → Pyruvate + dGTP | cytosol | 2.7.1.40 | QQR14867_1 | -
NTP:pyruvate O2-phosphotransferase | H+ + Phosphoenolpyruvate + NDP → Pyruvate + NTP | cytosol | 2.7.1.40 | QQR14867_1 | -
ATP:D-fructose-6-phosphate 1-phosphotransferase | ATP + D-fructose-6-phosphate → H+ + ADP + D-fructose-1,6-bisphosphate | cytosol | 2.7.1.11 | - | -
2,3-bisphospho-D-glycerate 2-phosphohydrolase | H2O + DPG → Phosphate + 2 H+ + 3-Phosphoglycerate | cytosol | 5.4.2.11, 3.1.3.13 | QQR15315_1 or QQR15446_1 | -
2-Phospho-D-glycerate 2,3-phosphomutase | 2-Phospho-D-glycerate ⇌ 3-Phosphoglycerate | cytosol | 5.4.2.11, 3.1.3.13 | QQR15315_1 or QQR15446_1 | -
ATP:Sedoheptulose 7-phosphate 1-phosphotransferase | ATP + Sedoheptulose7-phosphate → H+ + ADP + Sedoheptulose 1,7-bisphosphate | cytosol | 2.7.1.11 | - | -
ATP:D-tagatose-6-phosphate 1-phosphotransferase | ATP + D-Tagatose 6-phosphate → H+ + ADP + D-Tagatose 1,6-biphosphate | cytosol | 2.7.1.11 | - | -
3-Phospho-D-erythronate hydro-lyase | 3-Phospho-D-erythronate ⇌ H2O + Phosphoenol-4-deoxy-3-tetrulosonate | cytosol | 4.2.1.11 | QQR15214_1 | -
ATP:D-fructose-6-phosphate 1-phosphotransferase | ATP + 6-O-phosphonato-beta-D-fructofuranose → H+ + ADP + 1,6-di-O-phosphonato-beta-D-fructofuranose | cytosol | 2.7.1.11 | - | -

Genes: QQR15369_1, QQR14867_1, QQR15214_1, QQR15215_1, QQR15367_1, QQR15432_1, QQR15217_1, QQR15366_1, QQR15216_1, QQR15315_1, QQR15446_1

Subsystem: glycolysis II (from fructose 6-phosphate)